iPN730_U (itsamit/Lachancea-kluyveri), a genome-scale metabolic model of an organism or community that the file does not name: subsystems with one or two reactions
The model file names no subsystems; reactions are grouped by the subsystem or pathway that their identifiers have in BiGG, VMH, KEGG or MetaCyc, so a group may be only a fragment of its pathway.

sedoheptulose bisphosphate bypass
1. phosphofructokinase s7p (rxn01343_c0), EC 2.7.1.11
   Sedoheptulose7_phosphate + ATP => Sedoheptulose 1 7 bisphosphate + ADP + H plus  (cytosol)
   Genes: G_PCCGCIGL_00133 or G_PCCGCIGL_06872

long-chain fatty acid activation
1. fatty acid CoA ligase tetradecanoate peroxisomal (rxn05736_z6), EC 6.2.1.3
   Myristic_acid + ATP + CoA <=> PPi + AMP + Myristoyl_CoA  (peroxisome)
   Genes: G_PCCGCIGL_04700
2. fatty-acid--CoA ligase (tetradecanoate) (rxn05736_c0), EC 6.2.1.3
   Myristic_acid + ATP + CoA <=> PPi + AMP + Myristoyl_CoA  (cytosol)
   Genes: G_PCCGCIGL_01114

L-asparagine degradation I
1. L asparaginase (rxn29950_c0), EC 3.5.1.1, 3.5.1.38
   L_Asparagine + H2O => L_Aspartate + NH4 plus  (cytosol)
   Genes: G_PCCGCIGL_06009

pyridoxal 5'-phosphate salvage I
1. pyridoxamine 5 phosphate oxidase (rxn30055_c0), EC 1.4.3.5
   Pyridoxamine_phosphate + O2 + H2O => NH4 plus + Pyridoxal_phosphate + H2O2  (cytosol)
   Genes: G_PCCGCIGL_02795

L-leucine degradation III
1. aldehyde dehydrogenase isoamyl alcohol NAD mitochondrial (rxn28352_m0), EC 1.1.1.1, 1.1.1.265
   NADH + 3_Methylbutanal + H plus <=> NAD + Isoamyl_alcohol  (mitochondria)
   Genes: G_PCCGCIGL_03671 or G_PCCGCIGL_01252
2. aldehyde dehydrogenase isoamyl alcohol NAD (rxn28352_c0), EC 1.1.1.1, 1.1.1.265
   NADH + 3_Methylbutanal + H plus <=> NAD + Isoamyl_alcohol  (cytosol)
   Genes: G_PCCGCIGL_04824 or G_PCCGCIGL_02261 or G_PCCGCIGL_02504 or G_PCCGCIGL_05132

trehalose biosynthesis I
1. alpha alpha trehalose phosphate synthase UDP forming (rxn00605_c0), EC 2.4.1.15
   D glucose 6 phosphate + UDP_glucose => UDP + Trehalose 6 phosphate + H plus  (cytosol)
   Genes: G_PCCGCIGL_02647 or G_PCCGCIGL_01269 or G_PCCGCIGL_07837 or G_PCCGCIGL_02647

Alternate Carbon Metabolism
1. D lactate dehydrogenase cytosolicmitochondrial (R_D_LACDcm_m0)
   D_Lactate [cytosol] + 2 Cytochrome c3 plus [mitochondria] => 2 Cytochrome c2 plus [mitochondria] + Pyruvate [cytosol]
   Genes: G_PCCGCIGL_05148 or G_PCCGCIGL_03244
2. L sorbitol dehydrogenase L sorbose producing (R_SBTD_L_c0), EC 1.1.1.14
   NAD + D_Gulitol => L Sorbose + NADH + H plus  (cytosol)
   Genes: G_PCCGCIGL_00773

superpathway of branched chain amino acid biosynthesis
1. ketol acid reductoisomerase 2 Aceto 2 hydroxybutanoate mitochondrial (rxn30403_m0), EC 1.1.1.86
   (2S)-2-ethyl-2-hydroxy-3-oxobutanoate + H plus + NADPH => (2R,3R)-2,3-Dihydroxy-3-methylpentanoate + NADP  (mitochondria)
   Genes: G_PCCGCIGL_01027

pyruvate fermentation to acetate and lactate I
1. pyruvate dehydrogenase (rxn00154_m0), EC 1.2.1.-, 1.2.1.M10, 1.2.4.1
   NAD + Pyruvate + CoA => NADH + Acetyl_CoA + CO2  (mitochondria)
   Genes: G_PCCGCIGL_07754 or G_PCCGCIGL_06353 or G_PCCGCIGL_00862 or G_PCCGCIGL_04073 or G_PCCGCIGL_00426

aspartate superpathway
1. NAD synthase nh3 nuclear (rxn30039_z5), EC 6.3.1.5, 6.3.5.1
   Deamido_NAD + Ammonia + ATP => NAD + PPi + AMP + H plus  (nucleus)
   Genes: G_PCCGCIGL_06006
2. NAD synthase nh3 (rxn30039_c0), EC 6.3.1.5, 6.3.5.1
   Deamido_NAD + NH4 plus + ATP => NAD + PPi + AMP + H plus  (cytosol)
   Genes: G_PCCGCIGL_06006

Synthesis and degradation of ketone bodies
1. Hydroxymethylglutaryl CoA synthase (rxn01454_c0), EC 2.3.3.10, 4.1.3.5
   HMG_CoA + CoA + H plus <=> Acetyl_CoA + Acetoacetyl_CoA + H2O  (cytosol)
   Genes: G_PCCGCIGL_02560
2. Hydroxymethylglutaryl CoA synthase mitochondrial (rxn01454_m0), EC 2.3.3.10, 4.1.3.5
   HMG_CoA + CoA + H plus <=> Acetyl_CoA + Acetoacetyl_CoA + H2O  (mitochondria)
   Genes: G_PCCGCIGL_02560

pyrimidine deoxyribonucleotides biosynthesis from CTP
1. dCMP deaminase (rxn30074_c0), EC 3.5.4.12
   dCMP + H2O + H plus <=> NH4 plus + dUMP  (cytosol)
   Genes: G_PCCGCIGL_04287

indole-3-acetate biosynthesis V (bacteria and fungi)
1. nitrilase (rxn30415_c0), EC 3.5.5.1
   3_Indoleacetonitrile + 2 H2O => Indoleacetate + NH4 plus  (cytosol)
   Genes: G_PCCGCIGL_01012 or G_PCCGCIGL_02026 or G_PCCGCIGL_00186

superpathway of chorismate metabolism
1. GTP cyclohydrolase I (rxn00299_c0), EC 3.5.4.16
   GTP + H2O => 7 8 Dihydroneopterin 3 triphosphate + Formate + H plus  (cytosol)
   Genes: G_PCCGCIGL_06804

Glycoprotein Metabolism
1. Dolichyl phosphate D mannosyltransferase (R_DOLPMTcer_c0)
   GDP_mannose [cytosol] + Dolichyl_phosphate [cytosol] => Dolichyl phosphate D mannose [endoplasmic_Reticulum] + GDP [cytosol]
   Genes: G_PCCGCIGL_05416

superpathway of allantoin degradation in yeast
1. Allophanate hydrolase (rxn30346_c0), EC 3.5.1.54
   Allophanate + H2O + 3 H plus => 2 NH4 plus + 2 CO2  (cytosol)
   Genes: G_PCCGCIGL_07345

Transport, Golgi Apparatus
1. GDP mannose antiport (R_GDPMANNtg_g0)
   GDP_mannose [cytosol] + GMP [Golgi_Apparatus] => GDP_mannose [Golgi_Apparatus] + GMP [cytosol]
   Genes: G_PCCGCIGL_04554
2. UDPgalactose transport Golgi apparatus (R_UDPGALt2g_g0)
   UDP_galactose [cytosol] => UDP_galactose [Golgi_Apparatus]
   Genes: G_PCCGCIGL_00187

N-Glycan biosynthesis
1. Dolichol kinase (rxn05920_c0), EC 2.7.1.108
   Dolichol + CTP => Dolichyl_phosphate + CDP + H plus  (cytosol)
   Genes: G_PCCGCIGL_03327

L-tryptophan degradation V (side chain pathway)
1. aldehyde dehydrogenase (indole-3-acetaldehyde, NADP), mitochondrial (rxn09882_c0), EC 1.2.1.5
   Indoleacetaldehyde + NADP + H2O => Indoleacetate + NADPH + 2 H plus  (cytosol)
   Genes: G_PCCGCIGL_07318

Cyanoamino acid metabolism
1. nitrilase (rxn30416_c0), EC 3.5.5.1
   4 Amino 4 cyanobutanoic acid + 2 H2O => L_Glutamate + NH4 plus  (cytosol)
   Genes: G_PCCGCIGL_01012 or G_PCCGCIGL_02026 or G_PCCGCIGL_00186
2. nitrilase (rxn39086_c0), EC 3.5.5.1
   alpha_Aminopropiononitrile + 2 H2O => L_Alanine + NH4 plus  (cytosol)
   Genes: G_PCCGCIGL_01012 or G_PCCGCIGL_02026 or G_PCCGCIGL_00186

Taurine and hypotaurine metabolism
1. Taurine dioxygenase (rxn03630_c0), EC 1.14.11.17
   2_Oxoglutarate + O2 + Taurine => Sulfite + Aminoacetaldehyde + Succinate + CO2 + H plus  (cytosol)
   Genes: G_PCCGCIGL_03527

Fatty Acid Degradation
1. fatty acid oxidation tetradecansoyl CoA peroxisomal (R_FAO240p_z6)
   3 NAD + tetracosanoyl-CoA (n-C24:0CoA) + 3 O2 + 3 CoA + 3 H2O => 3 NADH + 3 Acetyl_CoA + strcoa + 3 H plus + 3 H2O2  (peroxisome)
   Genes: G_PCCGCIGL_00576 or G_PCCGCIGL_04444 or G_PCCGCIGL_04586
2. acetyl CoA C acetyltransferase (rxn00178_c0), EC 2.3.1.9
   2 Acetyl_CoA => CoA + Acetoacetyl_CoA  (cytosol)
   Genes: G_PCCGCIGL_07416

L-glutamate biosynthesis III
1. glutamate dehydrogenase NADP (rxn30023_c0), EC 1.4.1.3, 1.4.1.4
   2_Oxoglutarate + NH4 plus + NADPH + H plus <=> L_Glutamate + NADP + H2O  (cytosol)
   Genes: G_PCCGCIGL_03438

ammonia assimilation cycle III
1. glutamine synthetase (rxn30022_c0), EC 6.3.1.2
   L_Glutamate + NH4 plus + ATP => Phosphate + L_Glutamine + ADP + H plus  (cytosol)
   Genes: G_PCCGCIGL_05281

(aminomethyl)phosphonate degradation
1. inorganic diphosphatase (rxn00001_c0), EC 3.6.1.1
   PPi + H2O => 2 Phosphate + H plus  (cytosol)
   Genes: G_PCCGCIGL_02293
2. inorganic diphosphatase (rxn00001_m0), EC 3.6.1.1
   PPi + H2O => 2 Phosphate + H plus  (mitochondria)
   Genes: G_PCCGCIGL_02636

pyrimidine deoxyribonucleosides degradation
1. deoxycytidine deaminase (rxn30007_c0), EC 3.5.4.14, 3.5.4.5
   H2O + Deoxycytidine + H plus => Deoxyuridine + NH4 plus  (cytosol)
   Genes: G_PCCGCIGL_07526

beta-Alanine metabolism
1. aldehyde dehydrogenase 3 aminopropanal NAD (rxn22781_c0), EC 1.2.1.-, 1.2.1.19, 1.2.1.3
   NAD + 3_Aminopropanal + H2O <=> NADH + beta_Alanine + 2 H plus  (cytosol)
   Genes: G_PCCGCIGL_03904
2. pantothenate synthase (rxn01791_c0), EC 6.3.2.1
   Pantoate + beta_Alanine + ATP => PAN + PPi + AMP + H plus  (cytosol)
   Genes: G_PCCGCIGL_04412

Lysine biosynthesis
1. saccharopine dehydrogenase NAD L lysine forming (rxn00510_c0), EC 1.5.1.7
   NAD + Saccharopine + H2O <=> L_Lysine + NADH + 2_Oxoglutarate + H plus  (cytosol)
   Genes: G_PCCGCIGL_06680
2. homocitrate synthase (rxn30391_z5), EC 2.3.3.14, 4.1.3.21
   Acetyl_CoA + 2_Oxoglutarate + H2O => Homocitrate + CoA + H plus  (nucleus)
   Genes: G_PCCGCIGL_07287

pyrimidine nucleobases salvage II
1. Cytosine deaminase (rxn29997_c0), EC 3.5.4.1
   Cytosine + H2O + H plus => Uracil + NH4 plus  (cytosol)
   Genes: G_PCCGCIGL_01214

L-alanine degradation II (to D-lactate)
1. glutamate dehydrogenase NAD (rxn30075_c0), EC 1.4.1.2, 1.4.1.3, 1.4.1.4
   NAD + L_Glutamate + H2O => NADH + 2_Oxoglutarate + NH4 plus + H plus  (cytosol)
   Genes: G_PCCGCIGL_04313

sporopollenin precursors biosynthesis
1. peroxisomal acyl CoA thioesterase (rxn08440_z6), EC 3.1.2.2
   Lauroyl_CoA + H2O => ddca + CoA + H plus  (peroxisome)
   Genes: G_PCCGCIGL_06376

purine nucleobases degradation I (anaerobic)
1. guanine deaminase (rxn30031_c0), EC 3.5.4.3
   Guanine + H2O + H plus => NH4 plus + XAN  (cytosol)
   Genes: G_PCCGCIGL_04372

Carbon fixation in photosynthetic organisms
1. Sedoheptulose 1,7-bisphosphate D-glyceraldehyde-3-phosphate-lyase (rxn01334_c0), EC 4.1.2.-, 4.1.2.13
   Sedoheptulose 1 7 bisphosphate <=> D Erythrose4 phosphate + Glycerone_phosphate  (cytosol)
   Genes: G_PCCGCIGL_03359
2. transketolase (rxn00785_c0), EC 2.2.1.1
   D Erythrose4 phosphate + D Xylulose5 phosphate <=> Glyceraldehyde3_phosphate + D fructose 6 phosphate  (cytosol)
   Genes: G_PCCGCIGL_01246

purine nucleotides degradation II (aerobic)
1. Adenosine deaminase (rxn29985_c0), EC 3.5.4.4
   Adenosine + H2O + H plus => Inosine + NH4 plus  (cytosol)
   Genes: G_PCCGCIGL_04254

indole-3-acetate biosynthesis III (bacteria)
1. amidase (rxn30349_c0), EC 3.5.1.4
   Indole 3 acetamide + H2O => Indoleacetate + NH4 plus  (cytosol)
   Genes: G_PCCGCIGL_07433

purine deoxyribonucleosides degradation I
1. Deoxyadenosine deaminase (rxn30004_c0), EC 3.5.4.4
   Deoxyadenosine + H2O + H plus => Deoxyinosine + NH4 plus  (cytosol)
   Genes: G_PCCGCIGL_04254

Sterol Metabolism
1. C 14 sterol reductase (R_C14STR_c0)
   4 4 dimethylcholesta 8 14 24 trienol + NADPH + H plus => 4 4 dimethylzymosterol + NADP  (cytosol)
   Genes: G_PCCGCIGL_02211
2. C 4 sterol methyl oxidase 4 4 dimethylzymosterol (R_C4STMO1_c0)
   4 4 dimethylzymosterol + 3 O2 + 3 NADPH + 3 H plus => intermediate methylzymosterol I + 3 NADP + 4 H2O  (cytosol)
   Genes: G_PCCGCIGL_06967

L-arginine degradation X (arginine monooxygenase pathway)
1. amidase (rxn30347_c0), EC 3.5.1.4
   4_Guanidinobutanamide + H2O => 4_Guanidinobutanoate + NH4 plus  (cytosol)
   Genes: G_PCCGCIGL_07433 or G_PCCGCIGL_06798

adenosylcobalamin biosynthesis II (aerobic)
1. hydroxymethylbilane synthase (rxn30032_c0), EC 2.5.1.61, 4.3.1.8
   4 Porphobilinogen + H2O => Hydroxymethylbilane + 4 NH4 plus  (cytosol)
   Genes: G_PCCGCIGL_07447

1D-myo-inositol hexakisphosphate biosynthesis I (from Ins(1,4,5)P3)
1. inositol-1,3,4,5-triphosphate 6-kinase, nucleus (rxn13344_z5), EC 2.7.1.151
   Inositol 1 3 4 5 tetrakisphosphate + ATP => Inositol 1 3 4 5 6 pentakisphosphate + ADP + H plus  (nucleus)
   Genes: G_PCCGCIGL_07576

phenylethanol biosynthesis
1. aldehyde dehydrogenase (2-phenylethanol, NADP) (rxn13226_c0), EC 1.1.1.-
   alpha_Tolualdehyde + NADPH + H plus => 2_phenylethanol + NADP  (cytosol)
   Genes: G_PCCGCIGL_02175 or G_PCCGCIGL_01568 Closed in the default model.

UTP and CTP dephosphorylation II
1. UTP diphosphohydrolase (rxn13414_c0), EC 3.6.1.5
   UTP + 2 H2O => 2 Phosphate + UMP + 2 H plus  (cytosol)
   Genes: G_PCCGCIGL_04744

Pyridoxine Metabolism
1. pyridoxal oxidase (R_PYDXO_c0), EC 1.4.3.5
   Pyridoxal + NH4 plus + 0.5 O2 + 2 H2O <=> PM + 2 H2O2  (cytosol)
   Genes: G_PCCGCIGL_02795

pyruvate fermentation to ethanol II
1. pyruvate decarboxylase (rxn00168_c0), EC 4.1.1.1
   Pyruvate + H plus => Acetaldehyde + CO2  (cytosol)
   Genes: G_PCCGCIGL_06393

pyrimidine deoxyribonucleotides de novo biosynthesis II
1. dCTP deaminase (rxn30006_c0), EC 3.5.4.13
   dCTP + H2O + H plus => NH4 plus + dUTP  (cytosol)
   Genes: G_PCCGCIGL_04287

adenine salvage
1. adenine deaminase (rxn29986_c0), EC 3.5.4.2
   Adenine + H2O + H plus => HYXN + NH4 plus  (cytosol)
   Genes: G_PCCGCIGL_04254

superpathway of purines degradation in plants
1. Adenosine monophosphate deaminase (rxn30350_c0), EC 3.5.4.17, 3.5.4.6
   AMP + H2O + H plus => NH4 plus + IMP  (cytosol)
   Genes: G_PCCGCIGL_05845

pentose phosphate pathway (oxidative branch) I
1. glucose 6 phosphate dehydrogenase (rxn00604_c0), EC 1.1.1.363, 1.1.1.49
   D glucose 6 phosphate + NADP => 6 phospho D glucono 1 5 lactone + NADPH + H plus  (cytosol)
   Genes: G_PCCGCIGL_05503

Methionine Metabolism
1. cystathione b lyase peroxisomal (R_CYSTLp_z6), EC 4.4.1.8
   Cystathionine + H2O => Pyruvate + Homocysteine + Ammonia  (peroxisome)
   Genes: G_PCCGCIGL_08189
2. cystathionine b lyase (R_CYSTL_c0), EC 4.4.1.8
   Cystathionine + H2O => Homocysteine + Pyruvate + NH4 plus  (cytosol)
   Genes: G_PCCGCIGL_03494

spermine and spermidine degradation I
1. poylamine oxidase (rxn02752_c0), EC 1.5.3.11, 1.5.3.13, 1.5.3.16
   N1_Acetylspermine + O2 + H2O => N1_Acetylspermidine + 3_Aminopropanal + H2O2  (cytosol)
   Genes: G_PCCGCIGL_03340

pyrimidine ribonucleosides salvage II
1. cytidine deaminase (rxn30003_c0), EC 3.5.4.5
   Cytidine + H2O + H plus => Uridine + NH4 plus  (cytosol)
   Genes: G_PCCGCIGL_07526

allantoin degradation to glyoxylate II
1. Ureidoglycolate hydrolase (rxn30069_c0), EC 3.5.1.116, 3.5.3.19
   Ureidoglycolate + H2O + 2 H plus <=> 2 NH4 plus + Glyoxalate + CO2  (cytosol)
   Genes: G_PCCGCIGL_07225

2-deoxy-D-glucose 6-phosphate degradation
1. 2 deoxyglucose 6 phosphatase (rxn01883_c0), EC 3.1.3.68
   2 Deoxy D glucose 6 phosphate + H2O => 2 Deoxy D glucose + Phosphate  (cytosol)
   Genes: G_PCCGCIGL_06127

L-threonine degradation V
1. L threonine deaminase (rxn30064_c0), EC 4.3.1.19
   L_Threonine => NH4 plus + 2_Oxobutyrate  (cytosol)
   Genes: G_PCCGCIGL_00682 or G_PCCGCIGL_01584
2. L threonine deaminase mitochondrial (rxn30064_m0), EC 4.3.1.19
   L_Threonine => Ammonia + 2_Oxobutyrate  (mitochondria)
   Genes: G_PCCGCIGL_05156

Fatty acid elongation
1. peroxisomal acyl CoA thioesterase (rxn00943_z6), EC 3.1.2.2, 3.1.2.22
   Palmitoyl_CoA + H2O => Palmitate + CoA + H plus  (peroxisome)
   Genes: G_PCCGCIGL_06376

Streptomycin biosynthesis
1. hexokinase D glucoseATP (rxn00216_c0), EC 2.7.1.1, 2.7.1.2
   D_Glucose + ATP => D glucose 6 phosphate + ADP + H plus  (cytosol)
   Genes: G_PCCGCIGL_01642 or G_PCCGCIGL_04495

Biosynthesis of unsaturated fatty acids
1. peroxisomal acyl CoA thioesterase (rxn08444_z6), EC 3.1.2.2
   strcoa + H2O => ocdca + CoA + H plus  (peroxisome)
   Genes: G_PCCGCIGL_06376

D-Alanine metabolism
1. pyruvate peroxisomal transport via proton symport (PYRt2p)
   Pyruvate [cytosol] + H plus [cytosol] <=> Pyruvate [peroxisome] + H plus [peroxisome]

Cofactor and Prosthetic Group Biosynthesis
1. Pyrimidine phosphatase (PMDPHT), EC 3.1.3.-, 3.1.3.104
   5 Amino 6 5 phosphoribitylaminouracil + H2O => Phosphate + 4-(1-D-Ribitylamino)-5-aminouracil  (cytosol)

Butanoate metabolism
1. Carbonic anhydrase (HCO3E), EC 4.2.1.1
   CO2 + H2O <=> H2CO3 + H plus  (cytosol)

Folate Metabolism
1. methenyltetrahydrofolate cyclohydrolase (MTHFC), EC 1.5.1.15, 3.5.4.9
   5 10 Methenyltetrahydrofolate + H2O <=> 10_Formyltetrahydrofolate  (cytosol)

Lysine metabolism
1. 2 aminoadipate transaminase (AATA), EC 2.6.1.39
   L_Glutamate + 2_Oxoadipate <=> L 2 Aminoadipate + 2_Oxoglutarate  (cytosol)

Methionine and cysteine metabolism
1. serine O acetyltransferase irreversible (SERATi)
   Acetyl_CoA + L_Serine => O Acetyl L serine + CoA  (cytosol)

Alanine and Aspartate Metabolism
1. L alanine transaminase (ALATA_L), EC 2.6.1.2
   2_Oxoglutarate + L_Alanine <=> L_Glutamate + Pyruvate  (cytosol)